One subsystem of GCA_010669225.1 (dienerlab/2026_strain_course), a genome-scale metabolic model of an organism or community that the file does not name: 17 reactions and 10 genes.

- Phosphate + Adenosine <-> Adenine + Ribose 1-phosphate in the cytosol. Adenosine:phosphate alpha-D-ribosyltransferase (EC 2.4.2.1), encoded by CP048627_1_181. KEGG R01561; MetaNetX MNXR103343.
- Phosphate + Deoxyadenosine <-> Adenine + deoxyribose-1-phosphate in the cytosol. Deoxyadenosine:orthophosphate ribosyltransferase (EC 2.4.2.1), encoded by CP048627_1_181. KEGG R02557; MetaNetX MNXR103344.
- Phosphate + Deoxyguanosine <-> Guanine + deoxyribose-1-phosphate in the cytosol. Deoxyguanosine:orthophosphate ribosyltransferase (EC 2.4.2.2, 2.4.2.4), encoded by CP048627_1_181 or CP048627_1_516. KEGG R01969; MetaNetX MNXR103346.
- Phosphate + Guanosine <-> Ribose 1-phosphate + Guanine in the cytosol. guanosine:phosphate alpha-D-ribosyltransferase (EC 2.4.2.1), encoded by CP048627_1_181. KEGG R02147; MetaNetX MNXR103345.
- Phosphate + Inosine <-> Ribose 1-phosphate + HYXN in the cytosol. inosine:phosphate alpha-D-ribosyltransferase (EC 2.4.2.1), encoded by CP048627_1_181. KEGG R01863; MetaNetX MNXR103347.
- Phosphate + Deoxyinosine <-> HYXN + deoxyribose-1-phosphate in the cytosol. Deoxyinosine:orthophosphate ribosyltransferase (EC 2.4.2.2, 2.4.2.4), encoded by CP048627_1_181 or CP048627_1_516. KEGG R02748; MetaNetX MNXR103348.
- Phosphate + Deoxyuridine <-> Uracil + deoxyribose-1-phosphate in the cytosol. deoxyuridine:orthophosphate 2-deoxy-D-ribosyltransferase (EC 2.4.2.2, 2.4.2.4), encoded by CP048627_1_181 or CP048627_1_516. KEGG R02484; MetaNetX MNXR97818.
- Phosphate + Nebularine <-> Ribose 1-phosphate + Purine in the cytosol. purine-nucleoside:phosphate ribosyltransferase (EC 2.4.2.1), encoded by CP048627_1_181. KEGG R08368; MetaNetX MNXR103350.
- NAD + 1,2-Ethanediol <-> H+ + NADH + Glycolaldehyde in the cytosol. 1,2-Ethanediol:NAD+ oxidoreductase (EC 1.1.1.77), encoded by CP048627_1_224 or CP048627_1_28. KEGG R01781; MetaNetX MNXR107167.
- NAD + 1,2-Propanediol <-> H+ + NADH + L-Lactaldehyde in the cytosol. Propane-1,2-diol:NAD+ oxidoreductase (EC 1.1.1.77), encoded by CP048627_1_224 or CP048627_1_28. KEGG R02257; MetaNetX MNXR107413.
- L-Fuculose1-phosphate <-> Glycerone-phosphate + L-Lactaldehyde in the cytosol. L-Fuculose-1-phosphate lactaldehyde-lyase (EC 4.1.2.17), encoded by CP048627_1_1248 or CP048627_1_1251 or CP048627_1_2445 or CP048627_1_509. KEGG R02262; MetaNetX MNXR99470.
- NAD + (2S)-propane-1,2-diol <-> H+ + NADH + L-Lactaldehyde in the cytosol. (S)-Propane-1,2-diol:NAD+ oxidoreductase (EC 1.1.1.77), encoded by CP048627_1_224 or CP048627_1_28.
- Phosphate + N-Ribosylnicotinamide -> H+ + Ribose 1-phosphate + Nicotinamide in the cytosol. N-Ribosylnicotinamide:orthophosphate ribosyltransferase (EC 2.4.2.1), encoded by CP048627_1_181. KEGG R02294; MetaNetX MNXR103048.
- Phosphate + Nicotinate D-ribonucleoside -> H+ + Ribose 1-phosphate + Niacin in the cytosol. Nicotinate D-ribonucleoside:orthophosphate ribosyltransferase (EC 2.4.2.1), encoded by CP048627_1_181. KEGG R02295; MetaNetX MNXR102011.
- Phosphate + Xanthosine -> Ribose 1-phosphate + XAN in the cytosol. Xanthosine:orthophosphate ribosyltransferase (EC 2.4.2.1), encoded by CP048627_1_181. KEGG R02297; MetaNetX MNXR103349.
- NAD + (R)-1,2-Propanediol <-> H+ + NADH + D-Lactaldehyde in the cytosol. (R)-Propane-1,2-diol:NAD+ oxidoreductase (EC 1.1.1.77), encoded by CP048627_1_224 or CP048627_1_28. KEGG R03080; MetaNetX MNXR95713.
- Ribose 1,5-bisphosphate <-> 2 H+ + D-Ribulose 1,5-bisphosphate in the cytosol. ribose 1,5-bisphosphate isomerase (EC 5.3.1.29), encoded by CP048627_1_1071 or CP048627_1_649. KEGG R10555; MetaNetX MNXR103436.

Subsystem: PWY-8440